Valine, leucine and isoleucine degradation in Helicobacter pylori BM012A
Subsystem of 1407462.3 (emmamglass/PATHGENN), a genome-scale metabolic model of Helicobacter pylori BM012A. It holds 8 reactions and 3 genes.
The model file names no subsystems; reactions are grouped by the subsystem or pathway that their identifiers have in BiGG, VMH, KEGG or MetaCyc, so a group may be only a fragment of its pathway.
Gene identifiers with a prefix, such as heb:U063_1490, appear to be sequence matches in KEGG and can belong to other species.

1. Valine Transaminase (rxn38055_c), EC 2.6.1.42, 2.6.1.6
   L-Valine + 2-Oxoglutarate <=> L-Glutamate + 3-Methyl-2-oxobutanoate  (cytosol)
   Genes: heb:U063_1490

2. Isoleucine Transaminase (rxn38053_c), EC 2.6.1.42
   L-Isoleucine + 2-Oxoglutarate <=> L-Glutamate + 3MOP  (cytosol)
   Genes: heb:U063_1490

3. BRANCHED-CHAINAMINOTRANSFERLEU-RXN (rxn38054_c), EC 2.6.1.42, 2.6.1.6, 2.6.1.67
   L-Leucine + 2-Oxoglutarate <=> L-Glutamate + 4MOP  (cytosol)
   Genes: heb:U063_1490

4. 3-methyl-2-oxobutanoate dehydrogenase, 4-Methyl-2-oxopentanoate transforming (rxn35554_c), EC 1.2.4.4
   4MOP + TPP + H+ <=> 3-Methyl-1-hydroxybutyl-TPP + CO2  (cytosol)
   Genes: vbs:EGM51_15505

5. 3-methyl-2-oxobutanoate dehydrogenase, 3-Methyl-2-oxopentanoate transforming (rxn35553_c), EC 1.2.4.4
   3MOP + TPP + H+ <=> 2-Methyl-1-hydroxybutyl-TPP + CO2  (cytosol)
   Genes: vbs:EGM51_15505

6. 3-methyl-2-oxobutanoate dehydrogenase (rxn35549_c), EC 1.2.4.4
   TPP + H+ + 3-Methyl-2-oxobutanoate <=> CO2 + 2-Methyl-1-hydroxypropyl-TPP  (cytosol)
   Genes: vbs:EGM51_15505

7. 3-methyl-2-oxobutanoate dehydrogenase, 2-Methyl-1-hydroxypropyl-ThPP transforming (rxn35551_c), EC 1.2.4.4
   2-Methyl-1-hydroxypropyl-TPP + Lipoamide <=> TPP + S-(2-Methylpropionyl)-dihydrolipoamide  (cytosol)
   Genes: vbs:EGM51_15505

8. 3-Hydroxy-2-methylpropanoate:NAD+ oxidoreductase (rxn35544_c), EC 1.1.1.31, 1.1.1.35
   (2R)-3-hydroxy-2-methylpropanoate + NAD <=> (2S)-2-methyl-3-oxopropanoate + NADH + H+  (cytosol)
   Genes: heb:U063_0945

Genes: vbs:EGM51_15505, heb:U063_1490, heb:U063_0945